Organism: Homo sapiens
Category: Metabolic

Description
A triglyceride (TG, triacylglycerol, TAG, or triacylglyceride) is an ester derived from glycerol and three fatty acids. Triglycerides are the main constituents of body fat in humans and other animals, as well as vegetable fat. They are also present in the blood to enable the bidirectional transference of adipose fat and blood glucose from the liver, and are a major component of human skin oils. (Wikipedia) De novo biosynthesis of triglycerides is also known as the phosphatidic acid pathway, and it is mainly associated with the liver and adipose tissue. All membrane-localized enzymes are coloured dark green in the image. First, dihydroxyacetone phosphate (or glycerone phosphate) from glycolysis is used by the cytosolic enzyme glycerol-3-phosphate dehydrogenase [NAD(+)] to synthesize sn-glycerol 3-phosphate. Second, the mitochondrial outer membrane enzyme glycerol-3-phosphate acyltransferase esterifies an acyl-group to the sn-1 position of sn-glycerol 3-phosphate to form 1-acyl-sn-glycerol 3-phosphate (lysophosphatidic acid or LPA). The next three steps are localized to the endoplasmic reticulum membrane. The enzyme 1-acyl-sn-glycerol-3-phosphate acyltransferase converts LPA into phosphatidic acid (1,2-diacyl-sn-glycerol 3-phosphate) by esterifying an acyl-group to the sn-2 position of the glycerol backbone. Next, magnesium-dependent phosphatidate phosphatase catalyzes the conversion of phosphatidic acid into diacylglycerol. Last, the enzyme diacylglycerol O-acyltransferase synthesizes triacylglycerol from diacylglycerol and a fatty acyl-CoA.

Proteins
Glycerol-3-phosphate acyltransferase 1, mitochondrial (GPAM, Q9HCL2); Glycerol-3-phosphate dehydrogenase [NAD(+)], cytoplasmic (GPD1, P21695); 1-acyl-sn-glycerol-3-phosphate acyltransferase alpha (AGPAT1, Q99943); Diacylglycerol O-acyltransferase 1 (DGAT1, O75907); Phosphatidate phosphatase LPIN1 (LPIN1, Q14693)

Metabolites
Coenzyme A; DG(i-24:0/i-24:0/0:0); Dihydroxyacetone phosphate; Glycerol 3-phosphate; Hydrogen Ion; Isodocosanoyl-CoA; Isotetracosanoyl-CoA; LPA(i-24:0/0:0); NAD; NADH; PA(i-24:0/i-24:0); Phosphate; TG(i-24:0/i-24:0/i-22:0); Water

Reactions and transport
1. NADH + Dihydroxyacetone phosphate + Hydrogen Ion => NAD + Glycerol 3-phosphate; enzyme: Glycerol-3-phosphate dehydrogenase [NAD(+)], cytoplasmic (GPD1)
2. Isotetracosanoyl-CoA + Glycerol 3-phosphate => Coenzyme A + LPA(i-24:0/0:0); enzyme: Glycerol-3-phosphate acyltransferase 1, mitochondrial (GPAM)
3. Isotetracosanoyl-CoA + LPA(i-24:0/0:0) => Coenzyme A + PA(i-24:0/i-24:0); enzyme: 1-acyl-sn-glycerol-3-phosphate acyltransferase alpha (AGPAT1)
4. Water + PA(i-24:0/i-24:0) => Phosphate + DG(i-24:0/i-24:0/0:0); enzyme: Phosphatidate phosphatase LPIN1 (LPIN1)
5. Isodocosanoyl-CoA + DG(i-24:0/i-24:0/0:0) => Coenzyme A + TG(i-24:0/i-24:0/i-22:0); enzyme: Diacylglycerol O-acyltransferase 1 (DGAT1)

Linked pathways
Glycolysis via Dihydroxyacetone phosphate

References
PMID 18238778, PMID 21873652, PMID 16214399, PMID 8944226, PMID 24549054, PMID 7772607, PMID 14702039, PMID 17974005

Pathway: De Novo Triacylglycerol Biosynthesis TG(i-24:0/i-24:0/i-22:0) (SMP0043320, PW044224)